AGORA 1.03 Methanobrevibacter ruminantium M1: Nucleotide interconversion
Organism: Methanobrevibacter ruminantium M1
48 reactions and 17 genes.

- Adenine + H2O + H+ -> Hypoxanthine + Ammonium in the cytosol. adenine deaminase (EC 3.5.4.2), encoded by g.224117.CDS.1558.
- AMP + ATP <-> 2 ADP in the cytosol. Adenylate Kinase (EC 2.7.4.3), no gene assigned.
- ATP -> 3,5-cyclic AMP(1-) + Diphosphate in the cytosol. Adenylate Cyclase (EC 4.6.1.1), encoded by g.224117.CDS.752 or g.224117.CDS.752.
- ADPribose + H2O -> AMP + 2 H+ + alpha-D-Ribose 5-phosphate in the cytosol. ADPribose Diphosphatase (EC 3.6.1.13), encoded by g.224117.CDS.859.
- L-aspartate(1-) + GTP + IMP -> N6-(1,2-Dicarboxyethyl)-AMP + GDP + 2 H+ + phosphate in the cytosol. Adenylosuccinate Synthase (EC 6.3.4.4), encoded by g.224117.CDS.676.
- H2O + adenosine 3,5-bismonophosphate(4-) -> AMP + phosphate in the cytosol. 3, 5-Bisphosphate Nucleotidase (EC 3.1.3.7, 3.1.3.97), encoded by unknown gene.
- ATP + CMP <-> ADP + CDP in the cytosol. Cytidylate Kinase (CMP) (EC 2.7.4.14, 2.7.4.25), encoded by g.224117.CDS.720.
- ATP + CDP <-> ADP + CTP in the cytosol. Nucleoside-Diphosphate Kinase (ATP:CDP) (EC 2.7.4.6), encoded by g.224117.CDS.1122.
- CTP + H2O + H+ -> Ammonium + UTP in the cytosol. dCTP deaminase (EC 3.5.4.13), encoded by g.224117.CDS.546.
- ATP + Ammonium + UTP -> ADP + CTP + 2 H+ + phosphate in the cytosol. CTP Synthase (NH3) (EC 6.3.4.2), encoded by g.224117.CDS.1849 or g.224117.CDS.2136.
- CTP + Reduced thioredoxin -> dCTP + H2O + Oxidized thioredoxin in the cytosol. ribonucleoside-triphosphate reductase (CTP) (EC 1.17.4.2), encoded by g.224117.CDS.26.
- dCTP + H2O + H+ -> dUTP + Ammonium in the cytosol. dCTP deaminase (EC 3.5.4.13), encoded by g.224117.CDS.546.
- ATP + dUDP <-> ADP + dUTP in the cytosol. Nucleoside-Diphosphate Kinase (ATP:dUDP) (EC 2.7.4.6), encoded by g.224117.CDS.1122.
- ATP + dCDP <-> ADP + dCTP in the cytosol. Nucleoside-Diphosphate Kinase (ATP:dCDP) (EC 2.7.4.6), encoded by g.224117.CDS.1122.
- dCTP + UMP <-> dCDP + UDP in the cytosol. UMP Kinase (dCTP), no gene assigned.
- ATP + dCMP <-> ADP + dCDP in the cytosol. Cytidylate Kinase (dCMP) (EC 2.7.4.13, 2.7.4.14, 2.7.4.25), encoded by g.224117.CDS.720.
- CTP + UMP <-> CDP + UDP in the cytosol. UMP Kinase (CTP), no gene assigned.
- ATP + UDP <-> ADP + UTP in the cytosol. Nucleoside-Diphosphate Kinase (ATP:UDP) (EC 2.7.4.6), encoded by g.224117.CDS.1122.
- Reduced thioredoxin + UTP -> dUTP + H2O + Oxidized thioredoxin in the cytosol. ribonucleoside-triphosphate reductase (UTP) (EC 1.17.4.2), encoded by g.224117.CDS.26.
- UMP + UTP <-> 2 UDP in the cytosol. UMP Kinase (UTP), no gene assigned.
- H2O + IMP + NAD+ -> H+ + NADH + Xanthosine 5-phosphate in the cytosol. IMP Dehydrogenase (EC 1.1.1.205), encoded by g.224117.CDS.1501.
- H2O + Xanthosine 5-phosphate -> phosphate + xanthosine in the cytosol. 5-Nucleotidase (XMP) (EC 3.1.3.5), no gene assigned.
- phosphate + xanthosine <-> alpha-D-Ribose 1-phosphate + Xanthine in the cytosol. Purine-Nucleoside Phosphorylase (Xanthosine) (EC 2.4.2.-, 2.4.2.1), encoded by g.224117.CDS.1845.
- Guanosine + H2O + H+ <-> Ammonium + xanthosine in the cytosol. Guanosine Aminohydrolase (EC 3.5.4.15), encoded by g.224117.CDS.1170.
- ATP + GDP <-> ADP + GTP in the cytosol. Nucleoside-Diphosphate Kinase (ATP:GDP) (EC 2.7.4.6), encoded by g.224117.CDS.1122.
- dAMP(2-) + H2O -> 2-deoxyadenosine + phosphate in the cytosol. 5-Nucleotidase (dAMP) (EC 3.1.3.5, 3.1.3.89), no gene assigned.
- AMP + H2O -> Adenosine + phosphate in the cytosol. 5-Nucleotidase (AMP) (EC 3.1.3.5), no gene assigned.
- dGMP + H2O -> Deoxyguanosine + phosphate in the cytosol. 5-Nucleotidase (dGMP) (EC 3.1.3.5, 3.1.3.89), no gene assigned.
- ATP + Reduced thioredoxin -> dATP + H2O + Oxidized thioredoxin in the cytosol. ribonucleoside-triphosphate reductase (ATP) (EC 1.17.4.2), encoded by g.224117.CDS.26.
- dATP + GMP <-> dADP + GDP in the cytosol. guanylate kinase (GMPdATP) (EC 2.7.4.8), no gene assigned.
- ATP + dADP <-> ADP + dATP in the cytosol. Nucleoside-Diphosphate Kinase (ATP:dADP) (EC 2.7.4.6), encoded by g.224117.CDS.1122.
- dATP + UMP <-> dADP + UDP in the cytosol. UMP Kinase (dATP), no gene assigned.
- GTP + Reduced thioredoxin -> dGTP + H2O + Oxidized thioredoxin in the cytosol. ribonucleoside-triphosphate reductase (GTP) (EC 1.17.4.2), encoded by g.224117.CDS.26.
- ATP + dGDP <-> ADP + dGTP in the cytosol. Nucleoside-Diphosphate Kinase (ATP:dGDP) (EC 2.7.4.6), encoded by g.224117.CDS.1122.
- dGTP + UMP <-> dGDP + UDP in the cytosol. UMP Kinase (dGTP), no gene assigned.
- ATP + Thymidine -> ADP + dTMP + H+ in the cytosol. Thymidine Kinase (ATP:Thymidine) (EC 2.7.1.145, 2.7.1.21), no gene assigned.
- ATP + dTMP -> ADP + dTDP in the cytosol. DTMP Kinase (EC 2.7.4.12, 2.7.4.13, 2.7.4.9), encoded by g.224117.CDS.613 or g.224117.CDS.1986.
- ATP + dTDP <-> ADP + dTTP in the cytosol. Nucleoside-Diphosphate Kinase (ATP:dTDP) (EC 2.7.4.6), encoded by g.224117.CDS.1122.
- dTTP + H2O -> dTMP + H+ + Diphosphate in the cytosol. Nucleoside triphosphate pyrophosphorylase (dttp) (EC 3.6.1.19, 3.6.1.9), no gene assigned.
- dUMP + 5,10-Methylenetetrahydrofolate -> 7,8-Dihydrofolate + dTMP in the cytosol. Thymidylate Synthase (EC 2.1.1.45), encoded by g.224117.CDS.2102.
- ATP + UMP <-> ADP + UDP in the cytosol. UMP Kinase (EC 2.7.4.14, 2.7.4.22, 2.7.4.4), no gene assigned.
- GTP + UMP <-> GDP + UDP in the cytosol. UMP Kinase (GTP), no gene assigned.
- ATP + dUMP -> ADP + dUDP in the cytosol. uridylate kinase dUMP, no gene assigned.
- Cytidine + ITP(3-) -> CMP + H+ + IDP(3-) in the cytosol. ITPcytidine 5-phosphotransferase, encoded by g.224117.CDS.720.
- ATP + IDP(3-) <-> ADP + ITP(3-) in the cytosol. Nucleoside-Diphosphate Kinase (ATP:IDP) (EC 2.7.4.6), encoded by g.224117.CDS.1122.
- ATP + GMP <-> ADP + GDP in the cytosol. Guanylate Kinase (GMP:ATP) (EC 2.7.4.8), no gene assigned.
- ATP + Guanosine -> ADP + GMP + H+ in the cytosol. guanosine kinase (EC 2.7.1.73), encoded by g.224117.CDS.516.
- GMP + H2O -> Guanosine + phosphate in the cytosol. 5-Nucleotidase (GMP) (EC 3.1.3.5), no gene assigned.